Transport [c, p] in Saccharomyces cerevisiae S288C
Subsystem of Model Exported from COBRA Toolbox (hongzhonglu/yeast_GEM_multi_omics_analysis), a genome-scale metabolic model of Saccharomyces cerevisiae S288C. It holds 26 reactions.

reaction | equation | compartment | EC | gene rule | PMID
r_1610: 4-hydroxy-2-oxoglutarate transport | 4-hydroxy-2-oxoglutarate (s_0282) <-> 4-hydroxy-2-oxoglutarate (s_0284) | cytoplasm | - | - | -
r_1638: acetylcarnitine transport | O-acetylcarnitine (s_1237) -> O-acetylcarnitine (s_1235) | cytoplasm | - | - | -
r_1647: AKG transporter, peroxisome | 2-oxoglutarate (s_0180) <-> 2-oxoglutarate (s_0184) | cytoplasm | - | - | -
r_1659: aspartate-glutamate transporter | L-aspartate (s_0973) + L-glutamate (s_0995) <-> L-aspartate (s_0976) + L-glutamate (s_0991) | cytoplasm | - | - | -
r_1673: carnitine transport | (R)-carnitine (s_0021) -> (R)-carnitine (s_0024) | cytoplasm | - | - | -
r_1674: carnitine-acetylcarnitine carrier | (R)-carnitine (s_0021) + O-acetylcarnitine (s_1237) -> (R)-carnitine (s_0024) + O-acetylcarnitine (s_1235) | cytoplasm | - | - | -
r_1695: CO2 transport | CO2 (s_0456) <-> CO2 (s_0462) | cytoplasm | - | - | -
r_1700: coenzyme A transport | CoA (s_0534) <-> CoA (s_0529) | cytoplasm | - | - | -
r_1747: diphosphate transport | diphosphate (s_0633) <-> diphosphate (s_0638) | cytoplasm | - | - | -
r_1776: fatty acid transport | octanoate (s_1248) <-> octanoate (s_1253) | cytoplasm | - | - | -
r_1817: glyoxylate transport | glyoxylate (s_0779) <-> glyoxylate (s_0781) | cytoplasm | - | - | -
r_1830: H+ diffusion | H+ (s_0794) <-> H+ (s_0801) | cytoplasm | - | - | -
r_1885: L-erythro-4-hydroxyglutamate transport | erythro-4-hydroxy-L-glutamic acid (s_0677) <-> erythro-4-hydroxy-L-glutamic acid (s_0679) | cytoplasm | - | - | -
r_1971: NMN transport | NMN (s_1224) <-> NMN (s_1228) | cytoplasm | - | - | -
r_1980: O2 transport | oxygen (s_1275) <-> oxygen (s_1279) | cytoplasm | - | - | -
r_1991: oxidized thioredoxin transport | TRX1 disulphide (s_1620) <-> TRX1 disulphide (s_1623) | cytoplasm | - | - | -
r_2037: reduced thioredoxin transport | TRX1 (s_1616) <-> TRX1 (s_1619) | cytoplasm | - | - | -
r_2087: tyrosine transport | L-tyrosine (s_1051) <-> L-tyrosine (s_1054) | cytoplasm | - | - | -
r_2098: water diffusion | H2O (s_0803) <-> H2O (s_0809) | cytoplasm | - | - | -
r_2229: butyrate (n-C4:0) transport, cytoplasm-peroxisome | butyrate (s_2828) <-> butyrate (s_2882) | cytoplasm | - | - | -
r_2230: hexanoate (n-C6:0) transport, cytoplasm-peroxisome | hexanoate (s_2829) <-> hexanoate (s_2883) | cytoplasm | - | - | -
r_4601: 3-(4-hydroxyphenyl)pyruvate transport | 3-(4-hydroxyphenyl)pyruvate (s_0204) + H+ (s_0794) <-> 3-(4-hydroxyphenyl)pyruvate (s_0206) + H+ (s_0801) | cytoplasm | - | - | -
r_4686: propionate transport, cytosol | propionate (s_4251) <-> propionate (s_4250) | cytoplasm | - | - | -
r_1688: citrate/isocitrate antiport | citrate (s_0522) + isocitrate (s_0942) <-> citrate (s_0525) + isocitrate (s_0940) | cytoplasm | - | - | -
r_1689: citrate/malate antiport | (S)-malate (s_0066) + citrate (s_0525) <-> (S)-malate (s_0069) + citrate (s_0522) | cytoplasm | - | - | -
r_1930: malate/oxaloacetate shuttle | (S)-malate (s_0069) + oxaloacetate (s_1271) <-> (S)-malate (s_0066) + oxaloacetate (s_1274) | cytoplasm | - | - | -